AGORA2 Clostridium botulinum B1 str Okra: Glutathione metabolism
Organism: Clostridium botulinum B1 str Okra
5 reactions and 11 genes.

reaction | equation | compartment | EC | gene rule | PMID
AMPTASECG: Alanyl Aminopeptidase (Cys-Gly) | L-cysteinylglycine + H2O → L-cysteine + Glycine | cytosol | 3.4.11.1, 3.4.11.2, 3.4.11.23, 3.4.13.-, 3.4.13.18 | (WP_003400982.1 or CLD_RS17680 or CLD_RS18375) or (CLD_RS02040 or CLD_RS10095) or (CLD_RS07325 or CLD_RS14560 or CLD_RS11275) or CLD_RS17560 | -
GLUCYS: Gamma-Glutamylcysteine Synthetase | ATP + L-cysteine + L-glutamate → ADP + gamma-L-Glutamyl-L-cysteine + H+ + phosphate | cytosol | 6.3.2.2 | - | -
GTHS: Glutathione Synthetase | ATP + gamma-L-Glutamyl-L-cysteine + Glycine → ADP + Reduced glutathione + H+ + phosphate | cytosol | 6.3.2.3 | - | -
GLTNOR: glutathione:NADP+ oxidoreductase (CoA-acylating) | CoA + Reduced glutathione + NADP+ ⇌ CoA-glutathione + NADPH | cytosol | - | WP_015958054.1 or CLD_RS01110 | -
GGTA: Gamma-glutamyltransferase | L-cysteinylglycine + L-glutamate → Reduced glutathione + H2O | cytosol | 2.3.2.2 | - | -